Pathway: beta-Lactam resistance - Acinetobacter baumannii AbH12O-A2
KEGG pathway abk01501
Organism: Acinetobacter baumannii AbH12O-A2 (Prokaryotes > Bacteria > other Gammaproteobacteria > Acinetobacter)
Derived from the reference map by orthology, which does not show that the pathway is active here.
Class: Human Diseases > Drug resistance: antimicrobial

Interactions and regulation (reference wiring, genes placed by orthology):
Key: -> activation, -| inhibition, => induced expression, =| repressed expression, --- binding, -+- dissociation, ..> indirect effect, -/- lost interaction, ... state change.
LX00_10890 [adeN] =| LX00_14675 [acrA]; LX00_14680 [acrB]/LX00_14290 [acrB]; LX00_14685 [oprM]
LX00_09455 [adeS] -> LX00_09445 [adeA]; LX00_09440 [adeB] (indirect effect)
LX00_13050 [blaADC] -| beta-Lactam antibiotics
beta-Lactam antibiotics -| LX00_17145 [mrcA]; LX00_05155 [mrdA]; LX00_17175 [ftsI]; the complex of LX00_14680 [acrB]/LX00_14290 [acrB]/LX00_09440 [adeB] + LX00_14675 [acrA]/LX00_09445 [adeA] + LX00_01370 [tolC]/LX00_14685 [oprM]
beta-Lactam antibiotics -> LX00_13270 [ampG]/LX00_14775 [ampG] (indirect effect)
LX00_13270 [ampG]/LX00_14775 [ampG] -> LX00_09230 [nagZ]/LX00_02555 [nagZ] (indirect effect)
LX00_07735 [blaOXA-51] -| beta-Lactam antibiotics
LX00_17505 [blaTEM] -| beta-Lactam antibiotics
LX00_09450 [adeR] -> LX00_09445 [adeA]; LX00_09440 [adeB] (indirect effect)

Genes:
LX00_13270: transporter [K08218]
LX00_14775: MFS transporter [K08218]
LX00_09230: hypothetical protein [K01207; EC 3.2.1.52]
LX00_02555: beta-hexosaminidase [K01207; EC 3.2.1.52]
LX00_10890: TetR family transcriptional regulator [K18137]
LX00_14675: hemolysin D [K03585]
LX00_14680: multidrug transporter [K18138]
LX00_14290: multidrug transporter [K18138]
LX00_14685: adenine deaminase [K18139]
LX00_09455: histidine kinase [K18143; EC 2.7.13.3]
LX00_09450: chemotaxis protein CheY [K18144]
LX00_09445: membrane protein [K18145]
LX00_09440: acriflavine resistance protein B [K18146]
LX00_01370: RND transporter [K12340]
LX00_17145: penicillin-binding protein [K05366; EC 2.4.99.28, 3.4.16.4]
LX00_05155: penicillin-binding protein [K05515; EC 3.4.16.4]
LX00_17175: peptide ABC transporter permease [K03587; EC 3.4.16.4]
LX00_17505: beta-lactamase TEM [K18698; EC 3.5.2.6]
LX00_13050: beta-lactamase [K20319; EC 3.5.2.6]
LX00_07735: penicillin-binding protein [K18794; EC 3.5.2.6]

Modules complete in this genome:
Multidrug resistance, efflux pump AdeABC (M00649)
Carbapenem resistance (M00851)
